AGORA2 Streptococcus agalactiae LADL 05 108a: Alanine and aspartate metabolism
Organism: Streptococcus agalactiae LADL 05 108a
8 reactions and 12 genes.

1. Alanine Racemase, EC 5.1.1.1
   L-alanine <=> D-alanine  (cytosol)
   Genes: QZ37_RS07185 or WP_000625947.1

2. D-alanine--D-alanine ligase (EC 6.3.2.4)
   2 D-alanine + ATP => ADP + D-Alanyl-D-alanine + H+ + phosphate  (cytosol)

3. N-Acetyl-L-Aspartate Amidohydrolase, EC 3.5.1.15
   N-acetyl-L-aspartate(2-) + H2O => Acetate + L-aspartate  (cytosol)
   Genes: QZ37_RS07130

4. Argininosuccinate Synthase, EC 6.3.4.5
   L-aspartate + ATP + L-citrulline => AMP + N(omega)-(L-Arginino)succinate + H+ + Diphosphate  (cytosol)
   Genes: QZ37_RS01465 or WP_000514049.1

5. Argininosuccinate Lyase, EC 4.3.2.1
   N(omega)-(L-Arginino)succinate <=> L-arginine + Fumarate  (cytosol)
   Genes: QZ37_RS01470 or argH

6. asparagine synthetase, EC 6.3.1.1
   L-aspartate + ATP + Ammonium => AMP + L-asparagine + H+ + Diphosphate  (cytosol)
   Genes: QZ37_RS02280

7. L-Asparagine Amidohydrolase / Cyanoamino Acid Metabolism / Nitrogen Metabolism Ec:3.5.1.1 Ec:3.5.1.38
   L-asparagine + H2O => L-aspartate + Ammonium  (cytosol)
   Genes: WP_000723057.1 or QZ37_RS07160

8. Aspartate Transaminase, EC 2.6.1.1
   2-Oxoglutarate + L-aspartate <=> L-glutamate + Oxaloacetate  (cytosol)
   Genes: QZ37_RS02660 or WP_000221829.1

Genes: QZ37_RS07185, WP_000625947.1, QZ37_RS01470, argH, QZ37_RS01465, WP_000514049.1, QZ37_RS02280, QZ37_RS02660, WP_000221829.1, QZ37_RS07130, WP_000723057.1, QZ37_RS07160